1496.2548.PATRIC.KEGGprot.bhi (csbl/cdifficile_diet_interactions): Alanine, aspartate and glutamate metabolism
Organism: an organism or community that the file does not name
20 reactions and 38 genes.
The model file names no subsystems; reactions are grouped by the subsystem or pathway that their identifiers have in BiGG, VMH, KEGG or MetaCyc, so a group may be only a fragment of its pathway.
Identifiers like cdc:CD196_2579 are KEGG genes, often of other species, which seem to stand in for this genome's matching genes.

reaction | equation | compartment | EC | gene rule | PMID
2-Oxosuccinamate amidohydrolase | 2-Oxosuccinamate + H2O ⇌ NH3 + Oxaloacetate | cytosol | 3.5.1.-, 3.5.1.3 | cdc:CD196_2579 or cdc:CD196_0444 | -
2-Oxoglutaramate amidohydrolase | 2-Oxoglutaramate + H2O ⇌ NH3 + 2-Oxoglutarate | cytosol | 3.5.1.-, 3.5.1.111, 3.5.1.3 | cdc:CD196_2579 or cdc:CD196_0444 | -
GOGAT | NADP + 2 L-Glutamate ⇌ NADPH + 2-Oxoglutarate + L-Glutamine + H+ | cytosol | 1.4.1.13 | rev:HUE57_11660 or fva:FV113G1_09890 or phx:KGNDJEFE_01414 or cdc:CD196_1409 | -
Glutamate Dehydrogenase 2 | H2O + NADP + L-Glutamate ⇌ NADPH + NH3 + 2-Oxoglutarate + H+ | cytosol | 1.4.1.3, 1.4.1.4 | rev:HUE57_11660 or fva:FV113G1_09890 or phx:KGNDJEFE_01414 or mbj:KQ51_01037 or cdc:CD196_1409 | -
Gaba Transaminase | 2-Oxoglutarate + GABA ⇌ 4-Oxobutanoate + L-Glutamate | cytosol | 2.6.1.19 | cdf:CD630_21580 | -
Glutamate-Ammonia Ligase | ATP + NH3 + L-Glutamate → ADP + Phosphate + L-Glutamine + H+ | cytosol | 6.3.1.2 | cdf:CD630_13430 | -
AS | L-Aspartate + H2O + ATP + L-Glutamine → L-Asparagine + PPi + AMP + L-Glutamate + 2 H+ | cytosol | 6.3.5.4 | cdc:CD196_0376 or cdc:CD196_1555 | -
Glucosamine--Fructose-6-Phosphate Aminotransferase (Isomerizing) | L-Glutamine + D-fructose-6-phosphate ⇌ L-Glutamate + D-Glucosamine phosphate | cytosol | 2.6.1.16 | tsi:TSIB_0417 or cdc:CD196_0132 or lsp:Bsph_1258 | -
L-Glutamate:NAD+ oxidoreductase (deaminating) | H2O + NAD + L-Glutamate ⇌ NADH + NH3 + 2-Oxoglutarate + H+ | cytosol | 1.4.1.2, 1.4.1.3, 1.4.1.4 | cdf:CD630_01790 | -
ASNN | H2O + L-Asparagine → NH3 + L-Aspartate | cytosol | 3.5.1.1, 3.5.1.38 | cdc:CD196_2361 or oan:Oant_0630 or lec:LGMK_02530 or hht:F506_08165 | -
L-ASPARTATE-OXIDASE-RXN | H2O + O2 + L-Aspartate → NH3 + H2O2 + Oxaloacetate | cytosol | 1.4.3.16, 1.4.3.2 | cdf:CD630_23710 | -
L-Aspartate:ammonia ligase (AMP-forming) | ATP + NH3 + L-Aspartate → PPi + AMP + 2 H+ + L-Asparagine | cytosol | 6.3.1.1, 6.3.5.4 | cdf:CD630_26950 | -
Aspartate Racemase | L-Aspartate ⇌ D-Aspartate | cytosol | 5.1.1.13 | cdc:CD196_2111 or cdc:CD196_1898 | -
L-Aspartate 4-Carboxy-Lyase (L-Alanine-Forming) | L-Aspartate + H+ → CO2 + L-Alanine | cytosol | 4.1.1.12 | cdc:CD196_2360 | -
Alanine--Glyoxylate Aminotransferase | L-Alanine + Glyoxalate ⇌ Pyruvate + Glycine | cytosol | 2.6.1.44 | cex:CSE_12940 or pcl:Pcal_1612 | -
L-Alanine:NAD+ oxidoreductase (deaminating) | H2O + NAD + L-Alanine ⇌ NADH + NH3 + Pyruvate + H+ | cytosol | 1.4.1.1 | meq:MSWHS_0874 | -
L-Aspartate ammonia-lyase | L-Aspartate ⇌ NH3 + Fumarate | cytosol | 3.5.1.38, 4.3.1.1 | slr:L21SP2_1966 or caby:Cabys_2095 | -
2-(Nomega-L-arginino)succinate arginine-lyase (fumarate-forming) | L-Argininosuccinate ⇌ L-Arginine + Fumarate | cytosol | 4.3.2.1 | cdf:CD630_25000 | -
ARGSS | ATP + L-Aspartate + Citrulline → PPi + AMP + 2 H+ + L-Argininosuccinate | cytosol | 6.3.4.5 | cdf:CD630_17850 | -
GLUN | H2O + L-Glutamine → NH3 + L-Glutamate | cytosol | 3.5.1.2, 3.5.1.38, 6.3.5.4 | cdf:CD630_05580 or cdf:CD630_35890 or haxi:HAALTHF_04080n or cdf:CD630_35880 or ctc:CTC_01706 or cdc:CD196_3383 or cdc:CD196_3382 or hht:F506_08165 | -

Genes: cex:CSE_12940, pcl:Pcal_1612, cdc:CD196_0376, cdc:CD196_1555, cdf:CD630_05580, cdf:CD630_35890, haxi:HAALTHF_04080n, cdf:CD630_35880, ctc:CTC_01706, cdc:CD196_3383, cdc:CD196_3382, hht:F506_08165, cdf:CD630_25000, cdf:CD630_23710, rev:HUE57_11660, fva:FV113G1_09890, phx:KGNDJEFE_01414, cdc:CD196_1409, mbj:KQ51_01037, cdf:CD630_26950, cdf:CD630_21580, cdc:CD196_2579, cdc:CD196_0444, cdc:CD196_2111, cdc:CD196_1898, cdc:CD196_2360, slr:L21SP2_1966, caby:Cabys_2095, cdf:CD630_13430, cdf:CD630_17850, cdc:CD196_2361, oan:Oant_0630, lec:LGMK_02530, tsi:TSIB_0417, cdc:CD196_0132, lsp:Bsph_1258, meq:MSWHS_0874, cdf:CD630_01790